A KEGG organism pathway
Organism: Jannaschia sp. CCS1 (Prokaryotes > Bacteria > Alphaproteobacteria > Jannaschia) (part 1 of 2)
Derived from the reference map by orthology, which does not show that the pathway is active here.

## Reaction sequence 1
1. Acetyl-CoA <=> Acetoacetyl-CoA. 2 Acetyl-CoA <=> CoA + Acetoacetyl-CoA (R00238, EC 2.3.1.9). Catalysed by acetyl-CoA C-acetyltransferase: Jann_0262, Jann_0493, Jann_0668, Jann_2975, Jann_4050.
2. Acetoacetyl-CoA <=> (R)-3-Hydroxybutanoyl-CoA. (R)-3-Hydroxybutanoyl-CoA + NADP+ <=> Acetoacetyl-CoA + NADPH + H+ (R01977, EC 1.1.1.36). Catalysed by acetoacetyl-CoA reductase: Jann_0492.
3. (R)-3-Hydroxybutanoyl-CoA <=> Crotonoyl-CoA. (R)-3-Hydroxybutanoyl-CoA <=> Crotonoyl-CoA + H2O (R03027, EC 4.2.1.55). Catalysed by 3-hydroxybutyryl-CoA dehydratase: Jann_3364.
4. Crotonoyl-CoA <=> (2S)-Ethylmalonyl-CoA. (2S)-Ethylmalonyl-CoA + NADP+ <=> Crotonoyl-CoA + CO2 + NADPH + H+ (R09291, EC 1.3.1.85). Catalysed by crotonyl-CoA carboxylase/reductase: Jann_0793.
5. (2S)-Ethylmalonyl-CoA <=> (2R)-Ethylmalonyl-CoA (R09979, EC 5.1.99.1). Catalysed by methylmalonyl-CoA/ethylmalonyl-CoA epimerase: Jann_3164, Jann_4118.
6. (2R)-Ethylmalonyl-CoA <=> (2S)-Methylsuccinyl-CoA (R09292, EC 5.4.99.63). Catalysed by ethylmalonyl-CoA mutase: Jann_0797.
7. (2S)-Methylsuccinyl-CoA <=> 2-Methylfumaryl-CoA. (2S)-Methylsuccinyl-CoA + Electron-transferring flavoprotein <=> 2-Methylfumaryl-CoA + Reduced electron-transferring flavoprotein (R09293, EC 1.3.8.12). Catalysed by (2S)-methylsuccinyl-CoA dehydrogenase: Jann_0530.
8. 2-Methylfumaryl-CoA <=> L-erythro-3-Methylmalyl-CoA. L-erythro-3-Methylmalyl-CoA <=> 2-Methylfumaryl-CoA + H2O (R05076, EC 4.2.1.148). Catalysed by 2-methylfumaryl-CoA hydratase: Jann_0813.
9. L-erythro-3-Methylmalyl-CoA <=> Propanoyl-CoA + Glyoxylate. Propanoyl-CoA + Glyoxylate <=> L-erythro-3-Methylmalyl-CoA (R00934, EC 4.1.3.24). Catalysed by malyl-CoA/(S)-citramalyl-CoA lyase: Jann_0471.
10. Glyoxylate <=> L-Malyl-CoA. L-Malyl-CoA <=> Acetyl-CoA + Glyoxylate (R00473, EC 4.1.3.24). Catalysed by malyl-CoA/(S)-citramalyl-CoA lyase: Jann_0471.
11. L-Malyl-CoA <=> (S)-Malate. L-Malyl-CoA + H2O <=> (S)-Malate + CoA (R10612, EC 3.1.2.30). Catalysed by (3S)-malyl-CoA thioesterase: Jann_0816.
12. From the product of step 9: Propanoyl-CoA <=> (S)-Methylmalonyl-CoA. ATP + Propanoyl-CoA + HCO3- <=> ADP + Orthophosphate + (S)-Methylmalonyl-CoA (R01859, EC 6.4.1.3). Catalysed by propionyl-CoA carboxylase alpha subunit: Jann_3370; propionyl-CoA carboxylase beta subunit: Jann_3374.
13. (S)-Methylmalonyl-CoA <=> (R)-Methylmalonyl-CoA. (R)-Methylmalonyl-CoA <=> (S)-Methylmalonyl-CoA (R02765, EC 5.1.99.1). Catalysed by methylmalonyl-CoA/ethylmalonyl-CoA epimerase: Jann_3164, Jann_4118.
14. (R)-Methylmalonyl-CoA <=> Succinyl-CoA (R00833, EC 5.4.99.2). Catalysed by methylmalonyl-CoA mutase: Jann_3367.

## Reaction sequence 2
1. beta-D-Glucose 6-phosphate <=> D-Glucono-1,5-lactone 6-phosphate. beta-D-Glucose 6-phosphate + NADP+ <=> D-Glucono-1,5-lactone 6-phosphate + NADPH + H+ (R02736, EC 1.1.1.363, 1.1.1.49). Catalysed by glucose-6-phosphate 1-dehydrogenase: Jann_1969. Alternatively: beta-D-Glucose 6-phosphate + NAD+ <=> D-Glucono-1,5-lactone 6-phosphate + NADH + H+ (R10907, EC 1.1.1.363). Catalysed by glucose-6-phosphate 1-dehydrogenase: Jann_1969.
2. D-Glucono-1,5-lactone 6-phosphate <=> 6-Phospho-D-gluconate. D-Glucono-1,5-lactone 6-phosphate + H2O <=> 6-Phospho-D-gluconate (R02035, EC 3.1.1.31). Catalysed by 6-phosphogluconolactonase: Jann_1970.
3. 6-Phospho-D-gluconate <=> D-Ribulose 5-phosphate. 6-Phospho-D-gluconate + NADP+ <=> D-Ribulose 5-phosphate + CO2 + NADPH + H+ (R01528, EC 1.1.1.44). Catalysed by 6-phosphogluconate dehydrogenase: Jann_3252. Alternatively: 6-Phospho-D-gluconate + NAD+ <=> D-Ribulose 5-phosphate + CO2 + NADH + H+ (R10221, EC 1.1.1.343). Catalysed by 6-phosphogluconate dehydrogenase: Jann_3252.
4. D-Ribulose 5-phosphate <=> D-Xylulose 5-phosphate (R01529, EC 5.1.3.1). Catalysed by ribulose-phosphate 3-epimerase: Jann_0790.
5. From the product of step 3: D-Ribulose 5-phosphate <=> D-Ribose 5-phosphate. D-Ribose 5-phosphate <=> D-Ribulose 5-phosphate (R01056, EC 5.3.1.6). Catalysed by ribose 5-phosphate isomerase A: Jann_3175.
6. D-Ribose 5-phosphate + D-Xylulose 5-phosphate <=> Sedoheptulose 7-phosphate + D-Glyceraldehyde 3-phosphate. Sedoheptulose 7-phosphate + D-Glyceraldehyde 3-phosphate <=> D-Ribose 5-phosphate + D-Xylulose 5-phosphate (R01641, EC 2.2.1.1). Catalysed by transketolase: Jann_1700.
7. Sedoheptulose 7-phosphate + D-Glyceraldehyde 3-phosphate <=> D-Erythrose 4-phosphate + D-Fructose 6-phosphate (R08575, EC 2.2.1.2). Catalysed by transaldolase: Jann_1032.
8. D-Erythrose 4-phosphate + D-Xylulose 5-phosphate <=> D-Fructose 6-phosphate + D-Glyceraldehyde 3-phosphate. D-Fructose 6-phosphate + D-Glyceraldehyde 3-phosphate <=> D-Erythrose 4-phosphate + D-Xylulose 5-phosphate (R01067, EC 2.2.1.1). Catalysed by transketolase: Jann_1700.
9. D-Fructose 6-phosphate <=> alpha-D-Glucose 6-phosphate. alpha-D-Glucose 6-phosphate <=> D-Fructose 6-phosphate (R13199, EC 5.3.1.9). Catalysed by glucose-6-phosphate isomerase: Jann_1971.
10. alpha-D-Glucose 6-phosphate <=> beta-D-Glucose 6-phosphate (R02739, EC 5.3.1.9). Catalysed by glucose-6-phosphate isomerase: Jann_1971.

## Reaction sequence 3
1. beta-D-Glucose 6-phosphate <=> D-Glucono-1,5-lactone 6-phosphate. Reaction R02736 (Jann_1969), as in step 1 of reaction sequence 2.
2. D-Glucono-1,5-lactone 6-phosphate <=> 6-Phospho-D-gluconate. Reaction R02035 (Jann_1970), as in step 2 of reaction sequence 2.
3. 6-Phospho-D-gluconate <=> 2-Dehydro-3-deoxy-6-phospho-D-gluconate. 6-Phospho-D-gluconate <=> 2-Dehydro-3-deoxy-6-phospho-D-gluconate + H2O (R02036, EC 4.2.1.12). Catalysed by phosphogluconate dehydratase: Jann_1953.
4. 2-Dehydro-3-deoxy-6-phospho-D-gluconate <=> D-Glyceraldehyde 3-phosphate + Pyruvate (R05605, EC 4.1.2.14). Catalysed by 2-dehydro-3-deoxyphosphogluconate aldolase / (4S)-4-hydroxy-2-oxoglutarate aldolase: Jann_1954.

## Reaction sequence 4
1. S,S-Dimethyl-beta-propiothetin <=> 3-(Methylthio)propanoate. S,S-Dimethyl-beta-propiothetin + Tetrahydrofolate <=> 3-(Methylthio)propanoate + 5-Methyltetrahydrofolate (R10333, EC 2.1.1.269). Catalysed by dimethylsulfoniopropionate demethylase: Jann_2379.
2. 3-(Methylthio)propanoate <=> 3-(Methylthio)propanoyl-CoA. ATP + 3-(Methylthio)propanoate + CoA <=> AMP + Diphosphate + 3-(Methylthio)propanoyl-CoA (R10820, EC 6.2.1.44). Catalysed by 3-(methylthio)propionyl---CoA ligase: Jann_2979.
3. 3-(Methylthio)propanoyl-CoA <=> 3-(Methylthio)acryloyl-CoA. 3-(Methylthio)propanoyl-CoA + Acceptor <=> 3-(Methylthio)acryloyl-CoA + Reduced acceptor (R11130, EC 1.3.99.41). Catalysed by 3-(methylsulfanyl)propanoyl-CoA dehydrogenase: Jann_2970, Jann_3894.
4. 3-(Methylthio)acryloyl-CoA <=> Methanethiol + Acetaldehyde. 3-(Methylthio)acryloyl-CoA + 2 H2O <=> Acetaldehyde + Methanethiol + CoA + CO2 (R10936, EC 4.2.1.155). Catalysed by (methylthio)acryloyl-CoA hydratase: Jann_0665.

## Reaction sequence 5
1. Nitrate <=> Nitrite. Nitrite + Acceptor + H2O <=> Nitrate + Reduced acceptor (R00798, EC 1.7.99.-). Catalysed by assimilatory nitrate reductase catalytic subunit: Jann_3045.
2. Nitrite <=> Ammonia. Ammonia + 3 NAD+ + 2 H2O <=> Nitrite + 3 NADH + 3 H+ (R00787, EC 1.7.1.4). Catalysed by nitrite reductase [NAD(P)H] small subunit: Jann_3044; nitrite reductase [NAD(P)H] large subunit: Jann_3043. Alternatively: Ammonia + 3 NADP+ + 2 H2O <=> Nitrite + 3 NADPH + 3 H+ (R00789, EC 1.7.1.4). Catalysed by nitrite reductase [NAD(P)H] small subunit: Jann_3044; nitrite reductase [NAD(P)H] large subunit: Jann_3043.

## Reaction sequence 6
1. (S)-Malate <=> Pyruvate + CO2. (S)-Malate + NADP+ <=> Pyruvate + CO2 + NADPH + H+ (R00216, EC 1.1.1.40). Catalysed by malate dehydrogenase (oxaloacetate-decarboxylating)(NADP+): Jann_0210, Jann_2989.
2. Pyruvate <=> Phosphoenolpyruvate. ATP + Pyruvate + Orthophosphate <=> AMP + Phosphoenolpyruvate + Diphosphate (R00206, EC 2.7.9.1). Catalysed by pyruvate, orthophosphate dikinase: Jann_2730.

## Reaction sequence 7 (genes listed for only part of it)
1. Acetyl-CoA <=> Malonyl-CoA. ATP + Acetyl-CoA + HCO3- <=> ADP + Orthophosphate + Malonyl-CoA (R00742, EC 6.4.1.2). Catalysed by acetyl-CoA carboxylase, biotin carboxylase subunit: Jann_2715; acetyl-CoA carboxylase carboxyl transferase subunit alpha: Jann_0473; acetyl-CoA carboxylase carboxyl transferase subunit beta: Jann_0060; acetyl-CoA carboxylase biotin carboxyl carrier protein: Jann_2714.
2. Malonyl-CoA <=> 3-Oxopropanoate. Reaction R00740. No gene is listed for this step.
3. 3-Oxopropanoate <=> 3-Hydroxypropanoate. Reaction R09289. No gene is listed for this step.
4. 3-Hydroxypropanoate <=> 3-Hydroxypropionyl-CoA. Reaction R09286. No gene is listed for this step.
5. 3-Hydroxypropionyl-CoA <=> Propenoyl-CoA. 3-Hydroxypropionyl-CoA <=> Propenoyl-CoA + H2O (R03045, EC 4.2.1.17). Catalysed by 3-hydroxyacyl-CoA dehydrogenase / enoyl-CoA hydratase / 3-hydroxybutyryl-CoA epimerase: Jann_2977.
6. Propenoyl-CoA <=> Propanoyl-CoA. Propanoyl-CoA + NADP+ <=> Propenoyl-CoA + NADPH + H+ (R00919, EC 1.3.1.-). Catalysed by acrylyl-CoA reductase (NADPH): Jann_2378.
7. Propanoyl-CoA <=> (S)-Methylmalonyl-CoA. Reaction R01859 (Jann_3370, Jann_3374), as in step 12 of reaction sequence 1.
8. (S)-Methylmalonyl-CoA <=> (R)-Methylmalonyl-CoA. Reaction R02765 (Jann_3164, Jann_4118), as in step 13 of reaction sequence 1.
9. (R)-Methylmalonyl-CoA <=> Succinyl-CoA. Reaction R00833 (Jann_3367), as in step 14 of reaction sequence 1.
10. Succinyl-CoA <=> Succinate. Reaction R00406. No gene is listed for this step.
11. Succinate <=> Fumarate. Quinone + Succinate <=> Hydroquinone + Fumarate (R02164, EC 1.3.5.1). Catalysed by succinate dehydrogenase flavoprotein subunit: Jann_0809; succinate dehydrogenase iron-sulfur subunit: Jann_0804; succinate dehydrogenase cytochrome b subunit: Jann_0811; succinate dehydrogenase membrane anchor subunit: Jann_0810; succinate dehydrogenase flavoprotein subunit: Jann_3969; succinate dehydrogenase iron-sulfur subunit: Jann_3966; succinate dehydrogenase subunit C: Jann_3967; succinate dehydrogenase subunit D: Jann_3968.
12. Fumarate <=> (S)-Malate. (S)-Malate <=> Fumarate + H2O (R01082, EC 4.2.1.2). Catalysed by fumarate hydratase, class II: Jann_2394.
13. (S)-Malate <=> L-Malyl-CoA. Reaction R00406. No gene is listed for this step.
14. L-Malyl-CoA <=> Acetyl-CoA + Glyoxylate. Reaction R00473 (Jann_0471), as in step 10 of reaction sequence 1.
15. From the product of step 6: Propanoyl-CoA <=> L-erythro-3-Methylmalyl-CoA. Reaction R00934 (Jann_0471), as in step 9 of reaction sequence 1.
16. L-erythro-3-Methylmalyl-CoA <=> 2-Methylfumaryl-CoA. Reaction R05076 (Jann_0813), as in step 8 of reaction sequence 1.
17. 2-Methylfumaryl-CoA <=> 3-Methylfumaryl-CoA. Reaction R09283. No gene is listed for this step.
18. 3-Methylfumaryl-CoA <=> (3S)-Citramalyl-CoA. Reaction R09282. No gene is listed for this step.
19. (3S)-Citramalyl-CoA <=> Acetyl-CoA + Pyruvate (R00237, EC 4.1.3.25). Catalysed by malyl-CoA/(S)-citramalyl-CoA lyase: Jann_0471.

## Reaction sequence 8 (genes listed for only part of it)
1. CO2 + D-Ribulose 1,5-bisphosphate <=> 3-Phospho-D-glycerate. Reaction R00024. No gene is listed for this step.
2. 3-Phospho-D-glycerate <=> 3-Phospho-D-glyceroyl phosphate. ATP + 3-Phospho-D-glycerate <=> ADP + 3-Phospho-D-glyceroyl phosphate (R01512, EC 2.7.2.3). Catalysed by phosphoglycerate kinase: Jann_1694.
3. 3-Phospho-D-glyceroyl phosphate <=> D-Glyceraldehyde 3-phosphate. D-Glyceraldehyde 3-phosphate + Orthophosphate + NAD+ <=> 3-Phospho-D-glyceroyl phosphate + NADH + H+ (R01061, EC 1.2.1.12). Catalysed by glyceraldehyde 3-phosphate dehydrogenase (phosphorylating): Jann_1695, Jann_1698, Jann_3828.
4. D-Glyceraldehyde 3-phosphate <=> Glycerone phosphate (R01015, EC 5.3.1.1). Catalysed by triosephosphate isomerase (TIM): Jann_1733.
5. D-Glyceraldehyde 3-phosphate + Glycerone phosphate <=> D-Fructose 1,6-bisphosphate. D-Fructose 1,6-bisphosphate <=> Glycerone phosphate + D-Glyceraldehyde 3-phosphate (R01068, EC 4.1.2.13). Catalysed by fructose-bisphosphate aldolase, class I: Jann_1693; fructose-bisphosphate aldolase, class II: Jann_1417.
6. D-Fructose 1,6-bisphosphate <=> D-Fructose 6-phosphate. D-Fructose 1,6-bisphosphate + H2O <=> D-Fructose 6-phosphate + Orthophosphate (R00762, EC 3.1.3.11). Catalysed by fructose-1,6-bisphosphatase II / sedoheptulose-1,7-bisphosphatase: Jann_3000.
7. D-Fructose 6-phosphate + D-Glyceraldehyde 3-phosphate <=> D-Erythrose 4-phosphate + D-Xylulose 5-phosphate. Reaction R01067 (Jann_1700), as in step 8 of reaction sequence 2.
8. D-Erythrose 4-phosphate + Glycerone phosphate <=> Sedoheptulose 1,7-bisphosphate. Sedoheptulose 1,7-bisphosphate <=> Glycerone phosphate + D-Erythrose 4-phosphate (R01829, EC 4.1.2.13). Catalysed by fructose-bisphosphate aldolase, class I: Jann_1693; fructose-bisphosphate aldolase, class II: Jann_1417.
9. From the product of step 7: D-Erythrose 4-phosphate + D-Fructose 6-phosphate <=> Sedoheptulose 7-phosphate + D-Glyceraldehyde 3-phosphate. Reaction R08575 (Jann_1032), as in step 7 of reaction sequence 2.
10. From the product of step 8: Sedoheptulose 1,7-bisphosphate <=> Sedoheptulose 7-phosphate. Sedoheptulose 1,7-bisphosphate + H2O <=> Sedoheptulose 7-phosphate + Orthophosphate (R01845, EC 3.1.3.11, 3.1.3.37). Catalysed by fructose-1,6-bisphosphatase II / sedoheptulose-1,7-bisphosphatase: Jann_3000.
11. Sedoheptulose 7-phosphate + D-Glyceraldehyde 3-phosphate <=> D-Ribose 5-phosphate + D-Xylulose 5-phosphate. Reaction R01641 (Jann_1700), as in step 6 of reaction sequence 2.
12. D-Ribose 5-phosphate <=> D-Ribulose 5-phosphate. Reaction R01056 (Jann_3175), as in step 5 of reaction sequence 2.
13. From the product of step 11: D-Xylulose 5-phosphate <=> D-Ribulose 5-phosphate. Reaction R01529 (Jann_0790), as in step 4 of reaction sequence 2.
14. D-Ribulose 5-phosphate <=> D-Ribulose 1,5-bisphosphate. Reaction R01523. No gene is listed for this step.

## Reaction sequence 9 (genes listed for only part of it)
1. Oxaloacetate + Acetyl-CoA <=> Citrate. Citrate + CoA <=> Acetyl-CoA + H2O + Oxaloacetate (R00351, EC 2.3.3.1). Catalysed by citrate synthase: Jann_1841.
2. Citrate <=> cis-Aconitate. Citrate <=> cis-Aconitate + H2O (R01325, EC 4.2.1.3). Catalysed by aconitate hydratase: Jann_2646.
3. cis-Aconitate <=> Isocitrate. Isocitrate <=> cis-Aconitate + H2O (R01900, EC 4.2.1.3). Catalysed by aconitate hydratase: Jann_2646.
4. Isocitrate <=> Oxalosuccinate. Isocitrate + NADP+ <=> Oxalosuccinate + NADPH + H+ (R01899, EC 1.1.1.42). Catalysed by isocitrate dehydrogenase: Jann_2371, Jann_2372.
5. Oxalosuccinate <=> 2-Oxoglutarate. Oxalosuccinate <=> 2-Oxoglutarate + CO2 (R00268, EC 1.1.1.42). Catalysed by isocitrate dehydrogenase: Jann_2371, Jann_2372.
6. 2-Oxoglutarate <=> L-Glutamate. L-Glutamate + NADP+ + H2O <=> 2-Oxoglutarate + Ammonia + NADPH + H+ (R00248, EC 1.4.1.13, 1.4.1.3). Catalysed by glutamate dehydrogenase (NAD(P)+): Jann_3440; glutamate synthase (NADPH) large chain: Jann_0251; glutamate synthase (NADPH) small chain: Jann_0248.
7. L-Glutamate <=> L-threo-3-Methylaspartate. Reaction R00262. No gene is listed for this step.
8. L-threo-3-Methylaspartate <=> Mesaconate. Reaction R03696. No gene is listed for this step.
9. Mesaconate <=> 2-Methylfumaryl-CoA. Reaction R10904. No gene is listed for this step.
10. 2-Methylfumaryl-CoA <=> L-erythro-3-Methylmalyl-CoA. Reaction R05076 (Jann_0813), as in step 8 of reaction sequence 1.
11. L-erythro-3-Methylmalyl-CoA <=> Glyoxylate. Reaction R00934 (Jann_0471), as in step 9 of reaction sequence 1.
12. Glyoxylate + Acetyl-CoA <=> L-Malyl-CoA. Reaction R00473 (Jann_0471), as in step 10 of reaction sequence 1.
13. L-Malyl-CoA <=> (S)-Malate. Reaction R10612 (Jann_0816), as in step 11 of reaction sequence 1.
14. (S)-Malate <=> Oxaloacetate. (S)-Malate + NAD+ <=> Oxaloacetate + NADH + H+ (R00342, EC 1.1.1.37). Catalysed by malate dehydrogenase: Jann_0818.

## Reaction sequence 10 (genes listed for only part of it)
1. Acetyl-CoA <=> Pyruvate. Reaction R01196 or R10866. No gene is listed for this step.
2. Pyruvate <=> Phosphoenolpyruvate. Reaction R00206 (Jann_2730), as in step 2 of reaction sequence 6.
3. Phosphoenolpyruvate <=> Oxaloacetate. Reaction R00345. No gene is listed for this step.
  Alternative to steps 2-3: Pyruvate <=> Oxaloacetate. ATP + Pyruvate + HCO3- <=> ADP + Orthophosphate + Oxaloacetate (R00344, EC 6.4.1.1). Catalysed by pyruvate carboxylase: Jann_2781.
4. Oxaloacetate <=> (S)-Malate. Reaction R00342 (Jann_0818), as in step 14 of reaction sequence 9.
5. (S)-Malate <=> Fumarate. Reaction R01082 (Jann_2394), as in step 12 of reaction sequence 7.
6. Fumarate <=> Succinate. Reaction R02164 (Jann_0809, Jann_0804, Jann_0811, Jann_0810, Jann_3969, Jann_3966, Jann_3967, Jann_3968), as in step 11 of reaction sequence 7.
7. Succinate <=> Succinyl-CoA. ATP + Succinate + CoA <=> ADP + Orthophosphate + Succinyl-CoA (R00405, EC 6.2.1.5). Catalysed by succinyl-CoA synthetase alpha subunit: Jann_0827; succinyl-CoA synthetase beta subunit: Jann_0821.
8. Succinyl-CoA <=> 2-Oxoglutarate. Reaction R01197. No gene is listed for this step.
9. 2-Oxoglutarate <=> Isocitrate. Isocitrate + NADP+ <=> 2-Oxoglutarate + CO2 + NADPH + H+ (R00267, EC 1.1.1.42). Catalysed by isocitrate dehydrogenase: Jann_2371, Jann_2372.
10. Isocitrate <=> cis-Aconitate. Reaction R01900 (Jann_2646), as in step 3 of reaction sequence 9.
11. cis-Aconitate <=> Citrate. Reaction R01325 (Jann_2646), as in step 2 of reaction sequence 9.
12. Citrate <=> (3S)-Citryl-CoA. Reaction R01322. No gene is listed for this step.
13. (3S)-Citryl-CoA <=> Oxaloacetate + Acetyl-CoA. Reaction R00354. No gene is listed for this step.

## Reaction sequence 11
1. Phenylacetic acid <=> Phenylacetyl-CoA. ATP + Phenylacetic acid + CoA <=> AMP + Diphosphate + Phenylacetyl-CoA (R02539, EC 6.2.1.30). Catalysed by phenylacetate-CoA ligase: paaF (Jann_0656).
2. Phenylacetyl-CoA <=> 2-(1,2-Epoxy-1,2-dihydrophenyl)acetyl-CoA. Phenylacetyl-CoA + Oxygen + NADPH + H+ <=> 2-(1,2-Epoxy-1,2-dihydrophenyl)acetyl-CoA + H2O + NADP+ (R09838, EC 1.14.13.149). Catalysed by ring-1,2-phenylacetyl-CoA epoxidase subunit PaaA: Jann_0655; ring-1,2-phenylacetyl-CoA epoxidase subunit PaaB: Jann_0654; ring-1,2-phenylacetyl-CoA epoxidase subunit PaaC: Jann_0653; ring-1,2-phenylacetyl-CoA epoxidase subunit PaaD: Jann_0652; ring-1,2-phenylacetyl-CoA epoxidase subunit PaaE: paaK (Jann_0651).
3. 2-(1,2-Epoxy-1,2-dihydrophenyl)acetyl-CoA <=> 2-Oxepin-2(3H)-ylideneacetyl-CoA (R09837, EC 5.3.3.18). Catalysed by 2-(1,2-epoxy-1,2-dihydrophenyl)acetyl-CoA isomerase: Jann_2154.
4. 2-Oxepin-2(3H)-ylideneacetyl-CoA <=> 3-Oxo-5,6-dehydrosuberyl-CoA semialdehyde. 2-Oxepin-2(3H)-ylideneacetyl-CoA + H2O <=> 3-Oxo-5,6-dehydrosuberyl-CoA semialdehyde (R09836, EC 3.3.2.12). Catalysed by oxepin-CoA hydrolase / 3-oxo-5,6-dehydrosuberyl-CoA semialdehyde dehydrogenase: Jann_0658.
5. 3-Oxo-5,6-dehydrosuberyl-CoA semialdehyde <=> 3-Oxo-5,6-dehydrosuberyl-CoA. 3-Oxo-5,6-dehydrosuberyl-CoA semialdehyde + NADP+ + H2O <=> 3-Oxo-5,6-dehydrosuberyl-CoA + NADPH + H+ (R09820, EC 1.2.1.91). Catalysed by oxepin-CoA hydrolase / 3-oxo-5,6-dehydrosuberyl-CoA semialdehyde dehydrogenase: Jann_0658.
6. 3-Oxo-5,6-dehydrosuberyl-CoA <=> 5-Carboxy-2-pentenoyl-CoA. 3-Oxo-5,6-dehydrosuberyl-CoA + CoA <=> 5-Carboxy-2-pentenoyl-CoA + Acetyl-CoA (R09839, EC 2.3.1.223). Catalysed by 2-(1,2-epoxy-1,2-dihydrophenyl)acetyl-CoA isomerase: Jann_2154.
7. 5-Carboxy-2-pentenoyl-CoA <=> (3S)-3-Hydroxyadipyl-CoA. 5-Carboxy-2-pentenoyl-CoA + H2O <=> (3S)-3-Hydroxyadipyl-CoA (R06942, EC 4.2.1.17). Catalysed by 3-hydroxyacyl-CoA dehydrogenase / enoyl-CoA hydratase / 3-hydroxybutyryl-CoA epimerase: Jann_2977.
8. (3S)-3-Hydroxyadipyl-CoA <=> 3-Oxoadipyl-CoA. (3S)-3-Hydroxyadipyl-CoA + NAD+ <=> 3-Oxoadipyl-CoA + NADH + H+ (R06941, EC 1.1.1.157, 1.1.1.35). Catalysed by 3-hydroxybutyryl-CoA dehydrogenase: Jann_0543; 3-hydroxyacyl-CoA dehydrogenase / enoyl-CoA hydratase / 3-hydroxybutyryl-CoA epimerase: Jann_2977.
9. 3-Oxoadipyl-CoA <=> Succinyl-CoA. Succinyl-CoA + Acetyl-CoA <=> CoA + 3-Oxoadipyl-CoA (R00829, EC 2.3.1.174). Catalysed by 3-oxoadipyl-CoA thiolase: Jann_0650.

## Reaction sequence 12 (genes listed for only part of it)
1. Glycine <=> L-Serine. 5,10-Methylenetetrahydrofolate + Glycine + H2O <=> Tetrahydrofolate + L-Serine (R00945, EC 2.1.2.1). Catalysed by glycine hydroxymethyltransferase: Jann_2079, Jann_2991.
2. L-Serine <=> Hydroxypyruvate. L-Serine + Glyoxylate <=> Hydroxypyruvate + Glycine (R00588, EC 2.6.1.45). Catalysed by alanine-glyoxylate transaminase / serine-glyoxylate transaminase / serine-pyruvate transaminase: Jann_1162, Jann_2602, Jann_3472.
3. Hydroxypyruvate <=> D-Glycerate. D-Glycerate + NAD+ <=> Hydroxypyruvate + NADH + H+ (R01388, EC 1.1.1.26, 1.1.1.81). Catalysed by glyoxylate reductase: Jann_0915; glyoxylate/hydroxypyruvate reductase: Jann_3650.
4. D-Glycerate <=> 2-Phospho-D-glycerate. D-Glycerate + ATP <=> 2-Phospho-D-glycerate + ADP (R08572, EC 2.7.1.165). Catalysed by glycerate 2-kinase: Jann_3926.
5. 2-Phospho-D-glycerate <=> Phosphoenolpyruvate. 2-Phospho-D-glycerate <=> Phosphoenolpyruvate + H2O (R00658, EC 4.2.1.11). Catalysed by enolase 1/2/3: Jann_1797.
6. Phosphoenolpyruvate <=> Oxaloacetate. Reaction R00345. No gene is listed for this step.
7. Oxaloacetate <=> (S)-Malate. Reaction R00342 (Jann_0818), as in step 14 of reaction sequence 9.
8. (S)-Malate <=> L-Malyl-CoA. Reaction R01256. No gene is listed for this step.
9. L-Malyl-CoA <=> Glyoxylate. Reaction R00473 (Jann_0471), as in step 10 of reaction sequence 1.
10. Glyoxylate <=> Glycine. Reaction R00588 (Jann_1162, Jann_2602, Jann_3472), as in step 2 of reaction sequence 12.

## Reaction sequence 13 (genes listed for only part of it)
1. Ectoine <=> N(alpha)-Acetyl-L-2,4-diaminobutyrate. Ectoine + H2O <=> N(alpha)-Acetyl-L-2,4-diaminobutyrate (R09800, EC 3.5.4.44). Catalysed by ectoine hydrolase: Jann_0850.
2. N(alpha)-Acetyl-L-2,4-diaminobutyrate <=> L-2,4-Diaminobutanoate. N(alpha)-Acetyl-L-2,4-diaminobutyrate + H2O <=> L-2,4-Diaminobutanoate + Acetate (R09801, EC 3.5.1.125). Catalysed by N2-acetyl-L-2,4-diaminobutanoate deacetylase: Jann_0849.
3. L-2,4-Diaminobutanoate <=> L-Aspartate 4-semialdehyde. L-Glutamate + L-Aspartate 4-semialdehyde <=> 2-Oxoglutarate + L-2,4-Diaminobutanoate (R06977, EC 2.6.1.76). Catalysed by L-2,4-diaminobutyrate transaminase: Jann_0851.
4. L-Aspartate 4-semialdehyde <=> L-Aspartate. Reaction R09805. No gene is listed for this step.

## Further reactions
  Crotonoyl-CoA <=> (S)-3-Hydroxybutanoyl-CoA. (S)-3-Hydroxybutanoyl-CoA <=> Crotonoyl-CoA + H2O (R03026, EC 4.2.1.17). Catalysed by 3-hydroxyacyl-CoA dehydrogenase / enoyl-CoA hydratase / 3-hydroxybutyryl-CoA epimerase: Jann_2977.
  (S)-3-Hydroxybutanoyl-CoA <=> Acetoacetyl-CoA. (S)-3-Hydroxybutanoyl-CoA + NAD+ <=> Acetoacetyl-CoA + NADH + H+ (R01975, EC 1.1.1.35). Catalysed by 3-hydroxyacyl-CoA dehydrogenase / enoyl-CoA hydratase / 3-hydroxybutyryl-CoA epimerase: Jann_2977; 3-hydroxyacyl-CoA dehydrogenase: Jann_0676.
  Catechol <=> 2-Hydroxymuconate semialdehyde. Catechol + Oxygen <=> 2-Hydroxymuconate semialdehyde (R00816, EC 1.13.11.2). Catalysed by catechol 2,3-dioxygenase: Jann_0892, Jann_2019.
  2-Hydroxymuconate semialdehyde <=> 2-Hydroxymuconate. 2-Hydroxymuconate semialdehyde + NAD+ + H2O <=> 2-Hydroxymuconate + NADH + H+ (R02762, EC 1.2.1.85). Catalysed by aminomuconate-semialdehyde/2-hydroxymuconate-6-semialdehyde dehydrogenase: Jann_3775.
  4-Methylcatechol <=> 2-Hydroxy-5-methyl-cis,cis-muconic semialdehyde. 4-Methylcatechol + Oxygen <=> 2-Hydroxy-5-methyl-cis,cis-muconic semialdehyde (R05295, EC 1.13.11.2). Catalysed by catechol 2,3-dioxygenase: Jann_0892, Jann_2019.
  2-Hydroxy-5-methyl-cis,cis-muconic semialdehyde <=> 2-Hydroxy-5-methyl-cis,cis-muconate. 2-Hydroxy-5-methyl-cis,cis-muconic semialdehyde + NAD+ + H2O <=> 2-Hydroxy-5-methyl-cis,cis-muconate + NADH + H+ (R05353, EC 1.2.1.85). Catalysed by aminomuconate-semialdehyde/2-hydroxymuconate-6-semialdehyde dehydrogenase: Jann_3775.
  5-Aminopentanoate <=> 5-Oxopentanoate. 5-Aminopentanoate + 2-Oxoglutarate <=> 5-Oxopentanoate + L-Glutamate (R02274, EC 2.6.1.48). Catalysed by 4-aminobutyrate aminotransferase / (S)-3-amino-2-methylpropionate transaminase / 5-aminovalerate transaminase: Jann_3070.
  5-Oxopentanoate <=> Glutarate. 5-Oxopentanoate + NAD+ + H2O <=> Glutarate + NADH + H+ (R02401, EC 1.2.1.20). Catalysed by succinate-semialdehyde dehydrogenase / glutarate-semialdehyde dehydrogenase: Jann_3072, Jann_3829.
  Glutaryl-CoA <=> Crotonoyl-CoA. Glutaryl-CoA + Electron-transferring flavoprotein <=> Crotonoyl-CoA + Reduced electron-transferring flavoprotein + CO2 (R02488, EC 1.3.8.6). Catalysed by glutaryl-CoA dehydrogenase: Jann_2813, Jann_3069.
  trans-Cinnamate <=> cis-3-(3-Carboxyethenyl)-3,5-cyclohexadiene-1,2-diol. trans-Cinnamate + Oxygen + NADH + H+ <=> cis-3-(3-Carboxyethenyl)-3,5-cyclohexadiene-1,2-diol + NAD+ (R06783, EC 1.14.12.19). Catalysed by 3-phenylpropionate/trans-cinnamate dioxygenase ferredoxin reductase component: Jann_0440; 3-phenylpropionate/trans-cinnamate dioxygenase ferredoxin component: Jann_1457.
  trans-3-Hydroxycinnamate <=> trans-2,3-Dihydroxycinnamate. trans-3-Hydroxycinnamate + Oxygen + NADH + H+ <=> trans-2,3-Dihydroxycinnamate + H2O + NAD+ (R06787, EC 1.14.13.127). Catalysed by 3-(3-hydroxy-phenyl)propionate hydroxylase: Jann_1432.
  Acetyl phosphate <=> Acetyl-CoA. Acetyl-CoA + Orthophosphate <=> CoA + Acetyl phosphate (R00230, EC 2.3.1.8). Catalysed by phosphate acetyltransferase: Jann_2847.
  Acetate <=> Acetyl-CoA. ATP + Acetate + CoA <=> AMP + Diphosphate + Acetyl-CoA (R00235, EC 6.2.1.1). Catalysed by acetyl-CoA synthetase: Jann_3285, Jann_3703.
  Formate + Tetrahydrofolate <=> 10-Formyltetrahydrofolate. Tetrahydrofolate + Formate + ATP <=> ADP + Orthophosphate + 10-Formyltetrahydrofolate (R00943, EC 6.3.4.3). Catalysed by formate--tetrahydrofolate ligase: Jann_0981.
  10-Formyltetrahydrofolate <=> 5,10-Methenyltetrahydrofolate. 5,10-Methenyltetrahydrofolate + H2O <=> 10-Formyltetrahydrofolate + H+ (R01655, EC 3.5.4.9). Catalysed by methylenetetrahydrofolate dehydrogenase (NADP+) / methenyltetrahydrofolate cyclohydrolase: Jann_0983.
  5,10-Methenyltetrahydrofolate <=> 5,10-Methylenetetrahydrofolate. 5,10-Methylenetetrahydrofolate + NADP+ <=> 5,10-Methenyltetrahydrofolate + NADPH (R01220, EC 1.5.1.5). Catalysed by methylenetetrahydrofolate dehydrogenase (NADP+) / methenyltetrahydrofolate cyclohydrolase: Jann_0983.
  5,10-Methylenetetrahydrofolate <=> 5-Methyltetrahydrofolate. 5-Methyltetrahydrofolate + NAD+ <=> 5,10-Methylenetetrahydrofolate + NADH + H+ (R07168, EC 1.5.1.54). Catalysed by methylenetetrahydrofolate reductase (NADH): Jann_1026, Jann_1978.
  Naphthalene <=> cis-1,2-Dihydronaphthalene-1,2-diol. Naphthalene + Oxygen + NADH + H+ <=> cis-1,2-Dihydronaphthalene-1,2-diol + NAD+ (R02968, EC 1.14.12.12). Catalysed by naphthalene 1,2-dioxygenase ferredoxin component: Jann_3956.
  Nicotinate <=> 6-Hydroxynicotinate. Nicotinate + H2O + 2 Ferricytochrome <=> 6-Hydroxynicotinate + 2 Ferrocytochrome + 2 H+ (R09473, EC 1.17.2.1). Catalysed by nicotinate dehydrogenase subunit A: Jann_0874.
  Maleic acid <=> Fumarate (R01087, EC 5.2.1.1). Catalysed by maleate isomerase: Jann_1830, Jann_3773.
  (2R)-3-Sulfolactate <=> 3-Sulfopyruvate. (2R)-3-Sulfolactate + NAD+ <=> 3-Sulfopyruvate + NADH + H+ (R07136, EC 1.1.1.37). Catalysed by malate dehydrogenase: Jann_0818.
  3-Sulfopyruvate <=> Sulfoacetaldehyde. 3-Sulfopyruvate <=> Sulfoacetaldehyde + CO2 (R05774, EC 4.1.1.79). Catalysed by sulfopyruvate decarboxylase subunit alpha: Jann_1401; sulfopyruvate decarboxylase subunit beta: Jann_1402.
  D-Galactonate <=> 2-Dehydro-3-deoxy-D-galactonate. D-Galactonate <=> 2-Dehydro-3-deoxy-D-galactonate + H2O (R03033, EC 4.2.1.6). Catalysed by galactonate dehydratase: Jann_1665.
  L-Aspartate <=> 4-Phospho-L-aspartate. ATP + L-Aspartate <=> ADP + 4-Phospho-L-aspartate (R00480, EC 2.7.2.4). Catalysed by aspartate kinase: Jann_3191.
  4-Phospho-L-aspartate <=> L-Aspartate 4-semialdehyde. L-Aspartate 4-semialdehyde + Orthophosphate + NADP+ <=> 4-Phospho-L-aspartate + NADPH + H+ (R02291, EC 1.2.1.11). Catalysed by aspartate-semialdehyde dehydrogenase: Jann_0114.
  2-Hydroxy-5-carboxymethylmuconate semialdehyde <=> 5-Carboxymethyl-2-hydroxymuconate. 2-Hydroxy-5-carboxymethylmuconate semialdehyde + NAD+ + H2O <=> 5-Carboxymethyl-2-hydroxymuconate + NADH + H+ (R04418, EC 1.2.1.60). Catalysed by 5-carboxymethyl-2-hydroxymuconic-semialdehyde dehydrogenase: Jann_3503.
  5-Carboxymethyl-2-hydroxymuconate <=> 5-Carboxy-2-oxohept-3-enedioate (R04379, EC 5.3.3.10). Catalysed by 5-carboxymethyl-2-hydroxymuconate isomerase: Jann_3504.
  Trimethylamine <=> 2-(Methylthio)ethanesulfonate. Trimethylamine + Coenzyme M <=> 2-(Methylthio)ethanesulfonate + Dimethylamine (R09124, EC 2.1.1.250). Catalysed by trimethylamine---corrinoid protein Co-methyltransferase: Jann_1480, Jann_1601, Jann_2223, Jann_3128.
  2-Dehydro-3-deoxy-D-gluconate <=> 2-Dehydro-3-deoxy-6-phospho-D-gluconate. ATP + 2-Dehydro-3-deoxy-D-gluconate <=> ADP + 2-Dehydro-3-deoxy-6-phospho-D-gluconate (R01541, EC 2.7.1.45). Catalysed by 2-dehydro-3-deoxygluconokinase: Jann_2574.
  S,S-Dimethyl-beta-propiothetin <=> Dimethyl sulfide + Acrylic acid (R02574, EC 4.4.1.3). Catalysed by dimethylpropiothetin dethiomethylase: Jann_1779.
  3-Oxopropanoate <=> Acetyl-CoA. 3-Oxopropanoate + CoA + NAD+ <=> Acetyl-CoA + CO2 + NADH + H+ (R00705, EC 1.2.1.18, 1.2.1.27). Catalysed by malonate-semialdehyde dehydrogenase (acetylating) / methylmalonate-semialdehyde dehydrogenase: Jann_1913.
  3-Oxopropanoate <=> Acetyl-CoA. 3-Oxopropanoate + CoA + NADP+ <=> Acetyl-CoA + CO2 + NADPH + H+ (R00706, EC 1.2.1.18). Catalysed by malonate-semialdehyde dehydrogenase (acetylating) / methylmalonate-semialdehyde dehydrogenase: Jann_1913.
  Oxaloacetate <=> Phosphoenolpyruvate. ATP + Oxaloacetate <=> ADP + Phosphoenolpyruvate + CO2 (R00341, EC 4.1.1.49). Catalysed by phosphoenolpyruvate carboxykinase (ATP): Jann_0535.
  Sulfate <=> Adenylyl sulfate. ATP + Sulfate <=> Diphosphate + Adenylyl sulfate (R00529, EC 2.7.7.4). Catalysed by sulfate adenylyltransferase: Jann_3340.
  3'-Phosphoadenylyl sulfate <=> Sulfite. Thioredoxin + 3'-Phosphoadenylyl sulfate <=> Thioredoxin disulfide + Sulfite + Adenosine 3',5'-bisphosphate (R02021, EC 1.8.4.8). Catalysed by phosphoadenosine phosphosulfate reductase: Jann_1772.
  Sulfite <=> Hydrogen sulfide. Hydrogen sulfide + 3 NADP+ + 3 H2O <=> Sulfite + 3 NADPH + 3 H+ (R00858, EC 1.8.1.2). Catalysed by sulfite reductase (NADPH) hemoprotein beta-component: Jann_1773.
  2-Oxo-2,3-dihydrofuran-5-acetate <=> 3-Oxoadipate. 2-Oxo-2,3-dihydrofuran-5-acetate + H2O <=> 3-Oxoadipate (R02991, EC 3.1.1.24). Catalysed by 3-oxoadipate enol-lactonase: Jann_1663, Jann_2938.
  Salicylate <=> 2,5-Dihydroxybenzoate. Salicylate + NADH + Oxygen + H+ <=> 2,5-Dihydroxybenzoate + NAD+ + H2O (R07709, EC 1.14.13.172). Catalysed by naphthalene 1,2-dioxygenase ferredoxin component: Jann_3956.
  Salicylate <=> 2,5-Dihydroxybenzoate. Salicylate + NADPH + Oxygen + H+ <=> 2,5-Dihydroxybenzoate + NADP+ + H2O (R07710, EC 1.14.13.172). Catalysed by naphthalene 1,2-dioxygenase ferredoxin component: Jann_3956.
  (Z)-But-2-ene-1,2,3-tricarboxylate <=> (2S,3R)-3-Hydroxybutane-1,2,3-tricarboxylate. (2S,3R)-3-Hydroxybutane-1,2,3-tricarboxylate <=> (Z)-But-2-ene-1,2,3-tricarboxylate + H2O (R04425, EC 4.2.1.99). Catalysed by aconitate hydratase A / 2-methylisocitrate dehydratase: Jann_2646.
  Acetaldehyde <=> Acetate. Acetaldehyde + NAD+ + H2O <=> Acetate + NADH + H+ (R00710, EC 1.2.1.3). Catalysed by aldehyde dehydrogenase (NAD+): Jann_0776, Jann_0786, Jann_4025.
  Glycolate <=> Glyoxylate. Glycolate + NADP+ <=> Glyoxylate + NADPH + H+ (R00465, EC 1.1.1.79). Catalysed by glyoxylate/hydroxypyruvate reductase: Jann_3650.
  Glycolate <=> Glyoxylate. Glycolate + Oxygen <=> Glyoxylate + Hydrogen peroxide (R00475, EC 1.1.3.15). Catalysed by glycolate dehydrogenase FAD-linked subunit: Jann_0690; glycolate dehydrogenase FAD-binding subunit: Jann_0691; glycolate dehydrogenase iron-sulfur subunit: Jann_0693.
  Glycolate <=> Glyoxylate. Glycolate + Acceptor <=> Glyoxylate + Reduced acceptor (R00476, EC 1.1.99.14). Catalysed by glycolate dehydrogenase FAD-linked subunit: Jann_0690; glycolate dehydrogenase FAD-binding subunit: Jann_0691; glycolate dehydrogenase iron-sulfur subunit: Jann_0693.
  Glycolate <=> Glyoxylate. Glycolate + NAD+ <=> Glyoxylate + NADH + H+ (R00717, EC 1.1.1.26). Catalysed by glyoxylate reductase: Jann_0915.
  Fumarate + Acetoacetate <=> 4-Fumarylacetoacetate. Acetoacetate + Fumarate <=> 4-Fumarylacetoacetate + H2O (R01364, EC 3.7.1.2). Catalysed by fumarylacetoacetase: Jann_1436.
  (S)-Malate <=> Glyoxylate. (S)-Malate + CoA <=> Acetyl-CoA + H2O + Glyoxylate (R00472, EC 2.3.3.9). Catalysed by malate synthase: Jann_1845.
  Pyruvate <=> Phosphoenolpyruvate. ATP + Pyruvate <=> ADP + Phosphoenolpyruvate (R00200, EC 2.7.1.40). Catalysed by pyruvate kinase: Jann_0447.
  Pyruvate <=> Acetyl-CoA. Pyruvate + CoA + NAD+ <=> Acetyl-CoA + CO2 + NADH + H+ (R00209, EC 1.2.1.104). Catalysed by pyruvate dehydrogenase E1 component subunit alpha: Jann_1691; pyruvate dehydrogenase E1 component subunit beta: Jann_1690; pyruvate dehydrogenase E1 component: Jann_3557; dihydrolipoyl dehydrogenase: Jann_0837, Jann_1720; pyruvate dehydrogenase E2 component (dihydrolipoyllysine-residue acetyltransferase): Jann_1688.
  Pyruvate + Succinate semialdehyde <=> 2,4-Dihydroxyhept-2-enedioate. Succinate semialdehyde + Pyruvate <=> 2,4-Dihydroxyhept-2-enedioate (R01647, EC 4.1.2.52). Catalysed by 4-hydroxy-2-oxoheptanedioate aldolase: Jann_2166, Jann_4135.
  Succinate semialdehyde <=> Succinate. Succinate semialdehyde + NAD+ + H2O <=> Succinate + NADH + H+ (R00713, EC 1.2.1.16). Catalysed by succinate-semialdehyde dehydrogenase / glutarate-semialdehyde dehydrogenase: Jann_3072, Jann_3829.

The pathway described above: Microbial metabolism in diverse environments - Jannaschia sp. CCS1
KEGG pathway jan01120
Class: Pathway map
